Peptidoglycan biosynthesis in Aeromonas veronii
Subsystem of KBase model GCF_001593245.1, a genome-scale metabolic model of Aeromonas veronii. It holds 7 reactions and 4 genes.
The model file names no subsystems; reactions are grouped by the subsystem or pathway that their identifiers have in BiGG, VMH, KEGG or MetaCyc, so a group may be only a fragment of its pathway.

- H2O + Bactoprenyl diphosphate => Phosphate + 2 H+ + Undecaprenylphosphate in the cytosol. Undecaprenyl-diphosphate phosphohydrolase (EC 3.6.1.27), encoded by AMS64_RS01575. KEGG R05627.
- Undecaprenylphosphate + UDPMurAc(oyl-L-Ala-D-gamma-Glu-L-Lys-D-Ala-D-Ala) <=> UMP + MurAc(oyl-L-Ala-D-gamma-Glu-L-Lys-D-Ala-D-Ala)-diphospho- undecaprenol in the cytosol. UDPMurAc(oyl-L-Ala-D-gamma-Glu-L-Lys-D-Ala-D-Ala):undecaprenyl-phosphate phospho-N-acetylmuramoyl-pentapeptide-transferase (EC 2.7.8.13), encoded by AMS64_RS03255. KEGG R05629.
- Undecaprenylphosphate + UDP-N-acetylmuramoyl-L-alanyl-D-glutamyl-6-carboxy-L-lysyl-D-alanyl- D-alanine <=> UMP + Undecaprenyl-diphospho-N-acetylmuramoyl-L-alanyl-D-glutamyl-meso-2-6-diaminopimeloyl-D-alanyl-D-alanine in the cytosol. UDP-N-acetylmuramoyl-L-alanyl-gamma-D-glutamyl-meso-2,6-diaminopimeloyl-D-alanyl-D-alanine:undecaprenyl-phosphate phospho-N-acetylmuramoyl-pentapeptide-transferase (EC 2.7.8.13), encoded by AMS64_RS03255. KEGG R05630.
- UDP-N-acetylglucosamine + Undecaprenyl-diphospho-N-acetylmuramoyl-L-alanyl-D-glutamyl-meso-2-6-diaminopimeloyl-D-alanyl-D-alanine <=> UDP + Undecaprenyl-diphospho-N-acetylmuramoyl--N-acetylglucosamine-L-ala-D-glu-meso-2-6-diaminopimeloyl-D-ala-D-ala in the cytosol. UDP-N-acetyl-D-glucosamine:undecaprenyl-diphospho-N-acetylmuramoyl-L-alanyl-gamma-D-glutamyl-meso-2,6-diaminopimeloyl-D-alanyl-D-alanine 4-beta-N-acetylglucosaminlytransferase (EC 2.4.1.227), encoded by AMS64_RS03270. KEGG R05032.
- ATP + NH3 + Undecaprenyl-diphospho-N-acetylmuramoyl--N-acetylglucosamine-L-ala-D-glu-meso-2-6-diaminopimeloyl-D-ala-D-ala => ADP + Phosphate + H+ + Undecaprenyl-diphospho-N-acetylmuramoyl-(N-acetylglucosamine)-L-alanyl-D-glutaminyl-meso-2,6-diaminopimeloyl-D-alanyl-D-alanine in the cytosol. Undecaprenyl-diphospho-N-acetylmuramoyl-(N-acetylglucosamine)- (EC 6.3.1.2), encoded by AMS64_RS22385.
- UDP-N-acetylglucosamine + MurAc(oyl-L-Ala-D-gamma-Glu-L-Lys-D-Ala-D-Ala)-diphospho- undecaprenol <=> UDP + Undecaprenyl-diphospho-N-acetylmuramoyl-(N-acetylglucosamine)-L-alanyl-gamma-D-glutamyl-L-lysyl-D-alanyl-D-alanine in the cytosol. UDP-N-acetyl-D-glucosamine:N-acetyl-alpha-D-muramyl(oyl-L-Ala-gamma-D-Glu-L-Lys-D-Ala-D-Ala)-diphosphoundecaprenol 4-beta-N-acetylglucosaminlytransferase (EC 2.4.1.227), encoded by AMS64_RS03270. KEGG R05662.
- ATP + NH3 + Undecaprenyl-diphospho-N-acetylmuramoyl-(N-acetylglucosamine)-L-alanyl-gamma-D-glutamyl-L-lysyl-D-alanyl-D-alanine => ADP + Phosphate + H+ + Undecaprenyl-diphospho-N-acetylmuramoyl-(N-acetylglucosamine)-L-alanyl-D-isoglutaminyl-L-lysyl-D-alanyl-D-alanine in the cytosol. Undecaprenyl-diphospho-N-acetylmuramoyl-(N-acetylglucosamine)-L-alanyl-gamma-D-glutamyl-L-lysyl-D-alanyl-D-alanine:ammonia ligase (ADP-forming) (EC 6.3.5.-), encoded by AMS64_RS22385. KEGG R05030.

Genes: AMS64_RS03270, AMS64_RS03255, AMS64_RS22385, AMS64_RS01575